Riboflavin metabolism in an organism or community that the file does not name
Subsystem of SRR9275425.asm1 (Gibbons-Lab/2021_microbiome_course_data), a genome-scale metabolic model of an organism or community that the file does not name. It holds 3 reactions and 2 genes.
The model file names no subsystems; reactions are grouped by the subsystem or pathway that their identifiers have in BiGG, VMH, KEGG or MetaCyc, so a group may be only a fragment of its pathway.

1. Acid phosphatase (FMN), EC 3.1.3.102, 3.1.3.2
   FMN C17H19N4O9P + H2O → Phosphate + Riboflavin C17H20N4O6  (cytosol)
   Genes: k141_17_111

2. GTP cyclohydrolase II
   GTP + 3 H2O → 2 5 Diamino 6 hydroxy 4 5 phosphoribosylamino pyrimidine + Formate + 2 H+ + Diphosphate  (cytosol)

3. Diaminohydroxyphosphoribosylaminopyrimidine deaminase
   2 5 Diamino 6 hydroxy 4 5 phosphoribosylamino pyrimidine + H2O + H+ → 5-Amino-6-(5'-phosphoribosylamino)uracil + Ammonium  (cytosol)
   Genes: k141_18_6

Genes: k141_17_111, k141_18_6